# Cardiolipin Biosynthesis CL(i-12:0/i-22:0/a-13:0/a-17:0) (SMP0054315, PW055223)

Organism: Homo sapiens
Category: Disease

## Summary
Cardiolipin (CL) is an important component of the inner mitochondrial membrane where it constitutes about 20% of the total lipid composition. It is essential for the optimal function of numerous enzymes that are involved in mitochondrial energy metabolism. (Wikipedia) Cardiolipin biosynthesis occurs mainly in the mitochondria, but there also exists an alternative synthesis route for CDP-diacylglycerol that takes place in the endoplasmic reticulum. This second route may supplement this pathway. All membrane-localized enzymes are coloured dark green in the image. First, dihydroxyacetone phosphate (or glycerone phosphate) from glycolysis is used by the cytosolic enzyme glycerol-3-phosphate dehydrogenase [NAD(+)] to synthesize sn-glycerol 3-phosphate. Second, the mitochondrial outer membrane enzyme glycerol-3-phosphate acyltransferase esterifies an acyl-group to the sn-1 position of sn-glycerol 3-phosphate to form 1-acyl-sn-glycerol 3-phosphate (lysophosphatidic acid or LPA). Third, the enzyme 1-acyl-sn-glycerol-3-phosphate acyltransferase converts LPA into phosphatidic acid (PA or 1,2-diacyl-sn-glycerol 3-phosphate) by esterifying an acyl-group to the sn-2 position of the glycerol backbone. PA is then transferred to the inner mitochondrial membrane to continue cardiolipin synthesis. Fourth, magnesium-dependent phosphatidate cytidylyltransferase catalyzes the conversion of PA into CDP-diacylglycerol. Fifth, CDP-diacylglycerol--glycerol-3-phosphate 3-phosphatidyltransferase synthesizes phosphatidylglycerophosphate (PGP). Sixth, phosphatidylglycerophosphatase and protein-tyrosine phosphatase dephosphorylates PGP to form phosphatidylglycerol (PG). Last, cardiolipin synthase catalyzes the synthesis of cardiolipin by transferring a phosphatidyl group from a second CDP-diacylglycerol to PG. It requires a divalent metal cation cofactor. Newly synthesized cardiolipins undergo remodeling, a process carried out by the enzyme tafazzin. A mutated tafazzin gene disrupts this post-synthetic remodeling and causes Barth syndrome (BTHS), an X-linked human disease (PMID: 16973164). BTHS patients seem to lack acyl specificity and consequently, many potential cardiolipin species can exist (PMID: 16226238).

## Reactions
1. NADH + Dihydroxyacetone phosphate + Hydrogen Ion => NAD + Glycerol 3-phosphate; enzyme: Glycerol-3-phosphate dehydrogenase [NAD(+)], cytoplasmic (GPD1)
2. Isododecanoyl-CoA + Glycerol 3-phosphate => Coenzyme A + LPA(i-12:0/0:0); enzyme: Glycerol-3-phosphate acyltransferase 1, mitochondrial (GPAM)
3. LPA(i-12:0/0:0) + Isodocosanoyl-CoA => Coenzyme A + PA(i-12:0/i-22:0); enzyme: 1-acyl-sn-glycerol-3-phosphate acyltransferase epsilon (AGPAT5)
4. PA(i-12:0/i-22:0) + Cytidine triphosphate => CDP-DG(i-12:0/i-22:0) + Pyrophosphate; enzyme: Phosphatidate cytidylyltransferase 2 (CDS2); EC 2.7.7.41
5. CDP-DG(i-12:0/i-22:0) + Glycerol 3-phosphate => Cytidine monophosphate + PGP(i-12:0/i-22:0); enzyme: CDP-diacylglycerol--glycerol-3-phosphate 3-phosphatidyltransferase, mitochondrial (PGS1); EC 2.7.8.5
6. Water + PGP(i-12:0/i-22:0) => PG(i-12:0/i-22:0) + Phosphate; enzyme: Phosphatidylglycerophosphatase and protein-tyrosine phosphatase 1 (PTPMT1)
7. PG(i-12:0/i-22:0) + CDP-DG(a-13:0/a-17:0) => Cytidine monophosphate + CL(i-12:0/i-22:0/a-13:0/a-17:0); enzyme: Cardiolipin synthase (CRLS1)

## Linked pathways
Glycolysis via Dihydroxyacetone phosphate

## Proteins
Phosphatidate cytidylyltransferase 2 (CDS2, O95674); Cardiolipin synthase (CRLS1, Q9UJA2); CDP-diacylglycerol--glycerol-3-phosphate 3-phosphatidyltransferase, mitochondrial (PGS1, Q32NB8); Glycerol-3-phosphate acyltransferase 1, mitochondrial (GPAM, Q9HCL2); Glycerol-3-phosphate dehydrogenase [NAD(+)], cytoplasmic (GPD1, P21695); Phosphatidylglycerophosphatase and protein-tyrosine phosphatase 1 (PTPMT1, Q8WUK0); 1-acyl-sn-glycerol-3-phosphate acyltransferase epsilon (AGPAT5, Q9NUQ2)

## Metabolites
CDP-DG(a-13:0/a-17:0); CDP-DG(i-12:0/i-22:0); CL(i-12:0/i-22:0/a-13:0/a-17:0); Coenzyme A; Cytidine monophosphate; Cytidine triphosphate; Dihydroxyacetone phosphate; Glycerol 3-phosphate; Hydrogen Ion; Isodocosanoyl-CoA; Isododecanoyl-CoA; LPA(i-12:0/0:0); NAD; NADH; PA(i-12:0/i-22:0); PG(i-12:0/i-22:0); PGP(i-12:0/i-22:0); Phosphate; Pyrophosphate; Water

## References
PMID 16678169, PMID 21173190, PMID 22409430, PMID 18238778, PMID 16460752, PMID 24549054, PMID 7772607, PMID 14702039, PMID 17974005